# Fatty acid biosynthesis - Methanosarcina sp. Kolksee
KEGG pathway mek00061
Organism: Methanosarcina sp. Kolksee (Prokaryotes > Archaea > Methanobacteriota > Methanosarcina)
The steps and any description are KEGG's general ones. This genome's genes are matched to them by orthology.
Class: Metabolism > Lipid metabolism

## Reactions
- Acetoacetyl-[acp] <=> (3R)-3-Hydroxybutanoyl-[acyl-carrier protein]. (3R)-3-Hydroxybutanoyl-[acyl-carrier protein] + NADP+ <=> Acetoacetyl-[acp] + NADPH + H+ (R04533, EC 1.1.1.100). Catalysed by 3-oxoacyl-[acyl-carrier protein] reductase: MSKOL_2450, MSKOL_2451.
- 3-Oxohexanoyl-[acp] <=> (3R)-3-Hydroxyhexanoyl-[acyl-carrier protein]. (3R)-3-Hydroxyhexanoyl-[acyl-carrier protein] + NADP+ <=> 3-Oxohexanoyl-[acp] + NADPH + H+ (R04953, EC 1.1.1.100). Catalysed by 3-oxoacyl-[acyl-carrier protein] reductase: MSKOL_2450, MSKOL_2451.
- 3-Oxooctanoyl-[acp] <=> (3R)-3-Hydroxyoctanoyl-[acyl-carrier protein]. (3R)-3-Hydroxyoctanoyl-[acyl-carrier protein] + NADP+ <=> 3-Oxooctanoyl-[acp] + NADPH + H+ (R04536, EC 1.1.1.100). Catalysed by 3-oxoacyl-[acyl-carrier protein] reductase: MSKOL_2450, MSKOL_2451.
- 3-Oxodecanoyl-[acp] <=> (3R)-3-Hydroxydecanoyl-[acyl-carrier protein]. (3R)-3-Hydroxydecanoyl-[acyl-carrier protein] + NADP+ <=> 3-Oxodecanoyl-[acp] + NADPH (R04534, EC 1.1.1.100). Catalysed by 3-oxoacyl-[acyl-carrier protein] reductase: MSKOL_2450, MSKOL_2451.
- 3-Oxododecanoyl-[acp] <=> (3R)-3-Hydroxydodecanoyl-[acyl-carrier protein]. (3R)-3-Hydroxydodecanoyl-[acyl-carrier protein] + NADP+ <=> 3-Oxododecanoyl-[acp] + NADPH + H+ (R04964, EC 1.1.1.100). Catalysed by 3-oxoacyl-[acyl-carrier protein] reductase: MSKOL_2450, MSKOL_2451.
- 3-Oxotetradecanoyl-[acp] <=> (3R)-3-Hydroxytetradecanoyl-[acyl-carrier protein]. (3R)-3-Hydroxytetradecanoyl-[acyl-carrier protein] + NADP+ <=> 3-Oxotetradecanoyl-[acp] + NADPH + H+ (R04566, EC 1.1.1.100). Catalysed by 3-oxoacyl-[acyl-carrier protein] reductase: MSKOL_2450, MSKOL_2451.
- 3-Oxohexadecanoyl-[acp] <=> (3R)-3-Hydroxypalmitoyl-[acyl-carrier protein]. (3R)-3-Hydroxypalmitoyl-[acyl-carrier protein] + NADP+ <=> 3-Oxohexadecanoyl-[acp] + NADPH + H+ (R04543, EC 1.1.1.100). Catalysed by 3-oxoacyl-[acyl-carrier protein] reductase: MSKOL_2450, MSKOL_2451.
- 3-Oxoacyl-[acyl-carrier protein] <=> (3R)-3-Hydroxyacyl-[acyl-carrier protein]. (3R)-3-Hydroxyacyl-[acyl-carrier protein] + NADP+ <=> 3-Oxoacyl-[acyl-carrier protein] + NADPH + H+ (R02767, EC 1.1.1.100). Catalysed by 3-oxoacyl-[acyl-carrier protein] reductase: MSKOL_2450, MSKOL_2451.
- 3-Oxostearoyl-[acp] <=> (3R)-3-Hydroxyoctadecanoyl-[acyl-carrier protein]. 3-Oxostearoyl-[acp] + NADPH + H+ <=> (3R)-3-Hydroxyoctadecanoyl-[acyl-carrier protein] + NADP+ (R07763, EC 1.1.1.100). Catalysed by 3-oxoacyl-[acyl-carrier protein] reductase: MSKOL_2450, MSKOL_2451.
